A KEGG organism pathway
Organism: Mirounga leonina (Southern elephant seal) (Eukaryotes > Animals > Mammals > Carnivora) (part 2 of 2)
Derived from the reference map by orthology, which does not show that the pathway is active here.

Reaction sequence 2:
25. Butanoyl-CoA <=> Crotonoyl-CoA. Butanoyl-CoA + FAD <=> FADH2 + Crotonoyl-CoA (R01175, EC 1.3.3.6, 1.3.8.1, 1.3.8.7). Catalysed by acyl-CoA oxidase: ACOX3, ACOX1; butyryl-CoA dehydrogenase: ACADS; acyl-CoA dehydrogenase: ACADM; short-chain 2-methylacyl-CoA dehydrogenase: ACADSB.
26. Crotonoyl-CoA <=> (S)-3-Hydroxybutanoyl-CoA. (S)-3-Hydroxybutanoyl-CoA <=> Crotonoyl-CoA + H2O (R03026, EC 4.2.1.17). Catalysed by enoyl-CoA hydratase: ECHS1; enoyl-CoA hydratase / 3-hydroxyacyl-CoA dehydrogenase / 3,2-trans-enoyl-CoA isomerase: EHHADH; enoyl-CoA hydratase / long-chain 3-hydroxyacyl-CoA dehydrogenase: HADHA.
27. (S)-3-Hydroxybutanoyl-CoA <=> Acetoacetyl-CoA. (S)-3-Hydroxybutanoyl-CoA + NAD+ <=> Acetoacetyl-CoA + NADH + H+ (R01975, EC 1.1.1.35). Catalysed by 3-hydroxyacyl-CoA dehydrogenase: HADH; enoyl-CoA hydratase / 3-hydroxyacyl-CoA dehydrogenase / 3,2-trans-enoyl-CoA isomerase: EHHADH.
28. Acetoacetyl-CoA <=> Acetyl-CoA. 2 Acetyl-CoA <=> CoA + Acetoacetyl-CoA (R00238, EC 2.3.1.16, 2.3.1.9). Catalysed by acetyl-CoA C-acetyltransferase: 118001865, 118001887, ACAT1; acetyl-CoA acyltransferase 2: ACAA2; acetyl-CoA acyltransferase: HADHB, 118009943; acetyl-CoA acyltransferase 1: ACAA1.

Reaction sequence 3:
1. Acyl-CoA + Acetyl-CoA => 3-Oxoacyl-CoA. Acyl-CoA + Acetyl-CoA <=> CoA + 3-Oxoacyl-CoA (R00391, EC 2.3.1.16). Catalysed by acetyl-CoA acyltransferase 2: ACAA2; acetyl-CoA acyltransferase: HADHB, 118009943.
2. 3-Oxoacyl-CoA => (3S)-3-Hydroxyacyl-CoA. (3S)-3-Hydroxyacyl-CoA + NAD+ <=> 3-Oxoacyl-CoA + NADH + H+ (R01778, EC 1.1.1.211, 1.1.1.35). Catalysed by 3-hydroxyacyl-CoA dehydrogenase: HADH; enoyl-CoA hydratase / long-chain 3-hydroxyacyl-CoA dehydrogenase: HADHA.
3. (3S)-3-Hydroxyacyl-CoA => trans-2,3-Dehydroacyl-CoA. (3S)-3-Hydroxyacyl-CoA <=> trans-2,3-Dehydroacyl-CoA + H2O (R02685, EC 4.2.1.17). Catalysed by enoyl-CoA hydratase: ECHS1; enoyl-CoA hydratase / long-chain 3-hydroxyacyl-CoA dehydrogenase: HADHA.
4. trans-2,3-Dehydroacyl-CoA => Acyl-CoA. Acyl-CoA + NADP+ <=> trans-2,3-Dehydroacyl-CoA + NADPH + H+ (R07162, EC 1.3.1.38). Catalysed by mitochondrial enoyl-[acyl-carrier protein] reductase / trans-2-enoyl-CoA reductase: MECR.
5. From the substrate of step 1: Butanoyl-CoA + Acetyl-CoA <=> 3-Oxohexanoyl-CoA. Reaction R01177 (118001865, 118001887, ACAT1, ACAA2, HADHB, 118009943, ACAA1), as in step 24 of reaction sequence 2.
6. 3-Oxohexanoyl-CoA <=> (S)-Hydroxyhexanoyl-CoA. Reaction R04748 (HADH, EHHADH, HADHA), as in step 23 of reaction sequence 2.
7. (S)-Hydroxyhexanoyl-CoA <=> trans-Hex-2-enoyl-CoA. Reaction R04749 (ECHS1, EHHADH, HADHA), as in step 22 of reaction sequence 2.
8. trans-Hex-2-enoyl-CoA => Hexanoyl-CoA. trans-Hex-2-enoyl-CoA + NADPH + H+ <=> Hexanoyl-CoA + NADP+ (R06985, EC 1.3.1.38). Catalysed by mitochondrial enoyl-[acyl-carrier protein] reductase / trans-2-enoyl-CoA reductase: MECR.
9. Hexanoyl-CoA + Acetyl-CoA <=> 3-Oxooctanoyl-CoA. Reaction R04747 (ACAA2, HADHB, 118009943, ACAA1), as in step 20 of reaction sequence 2.
10. 3-Oxooctanoyl-CoA <=> (S)-3-Hydroxyoctanoyl-CoA. Reaction R04745 (HADH, EHHADH, HADHA), as in step 19 of reaction sequence 2.
11. (S)-3-Hydroxyoctanoyl-CoA <=> trans-Oct-2-enoyl-CoA. Reaction R04746 (ECHS1, EHHADH, HADHA), as in step 18 of reaction sequence 2.
12. trans-Oct-2-enoyl-CoA => Octanoyl-CoA. Octanoyl-CoA + NADP+ <=> trans-Oct-2-enoyl-CoA + NADPH + H+ (R03776, EC 1.3.1.38). Catalysed by mitochondrial enoyl-[acyl-carrier protein] reductase / trans-2-enoyl-CoA reductase: MECR.
13. Octanoyl-CoA + Acetyl-CoA <=> 3-Oxodecanoyl-CoA. Reaction R03778 (ACAA2, HADHB, 118009943, ACAA1), as in step 16 of reaction sequence 2.
14. 3-Oxodecanoyl-CoA <=> (S)-Hydroxydecanoyl-CoA. Reaction R04743 (HADH, EHHADH, HADHA), as in step 15 of reaction sequence 2.
15. (S)-Hydroxydecanoyl-CoA <=> trans-Dec-2-enoyl-CoA. Reaction R04744 (ECHS1, EHHADH, HADHA), as in step 14 of reaction sequence 2.
16. trans-Dec-2-enoyl-CoA => Decanoyl-CoA. Decanoyl-CoA + NADP+ <=> trans-Dec-2-enoyl-CoA + NADPH + H+ (R04753, EC 1.3.1.38). Catalysed by mitochondrial enoyl-[acyl-carrier protein] reductase / trans-2-enoyl-CoA reductase: MECR.
17. Decanoyl-CoA + Acetyl-CoA <=> 3-Oxododecanoyl-CoA. Reaction R04742 (ACAA2, HADHB, 118009943, ACAA1), as in step 12 of reaction sequence 2.
18. 3-Oxododecanoyl-CoA <=> (S)-3-Hydroxydodecanoyl-CoA. Reaction R04741 (HADH, EHHADH, HADHA), as in step 11 of reaction sequence 2.
19. (S)-3-Hydroxydodecanoyl-CoA <=> 2-trans-Dodecenoyl-CoA. Reaction R04170 (ECHS1, EHHADH, HADHA), as in step 10 of reaction sequence 2.
20. 2-trans-Dodecenoyl-CoA => Lauroyl-CoA. Lauroyl-CoA + NADP+ <=> 2-trans-Dodecenoyl-CoA + NADPH + H+ (R03856, EC 1.3.1.38). Catalysed by mitochondrial enoyl-[acyl-carrier protein] reductase / trans-2-enoyl-CoA reductase: MECR.
21. Lauroyl-CoA + Acetyl-CoA <=> 3-Oxotetradecanoyl-CoA. Reaction R03858 (ACAA2, HADHB, 118009943, ACAA1), as in step 8 of reaction sequence 2.
22. 3-Oxotetradecanoyl-CoA <=> (S)-3-Hydroxytetradecanoyl-CoA. Reaction R04739 (HADH, EHHADH, HADHA), as in step 7 of reaction sequence 2.
23. (S)-3-Hydroxytetradecanoyl-CoA <=> trans-Tetradec-2-enoyl-CoA. Reaction R04740 (ECHS1, EHHADH, HADHA), as in step 6 of reaction sequence 2.
24. trans-Tetradec-2-enoyl-CoA => Tetradecanoyl-CoA. Tetradecanoyl-CoA + NADP+ <=> trans-Tetradec-2-enoyl-CoA + NADPH + H+ (R03989, EC 1.3.1.38). Catalysed by mitochondrial enoyl-[acyl-carrier protein] reductase / trans-2-enoyl-CoA reductase: MECR.
25. Tetradecanoyl-CoA + Acetyl-CoA <=> 3-Oxopalmitoyl-CoA. Reaction R03991 (ACAA2, HADHB, 118009943, ACAA1), as in step 4 of reaction sequence 2.
26. 3-Oxopalmitoyl-CoA <=> (S)-3-Hydroxyhexadecanoyl-CoA. Reaction R04737 (HADH, EHHADH, HADHA), as in step 3 of reaction sequence 2.
27. (S)-3-Hydroxyhexadecanoyl-CoA <=> trans-Hexadec-2-enoyl-CoA. Reaction R04738 (ECHS1, EHHADH, HADHA), as in step 2 of reaction sequence 2.
28. trans-Hexadec-2-enoyl-CoA => Palmitoyl-CoA. Palmitoyl-CoA + NADP+ <=> trans-Hexadec-2-enoyl-CoA + NADPH + H+ (R01278, EC 1.3.1.38). Catalysed by mitochondrial enoyl-[acyl-carrier protein] reductase / trans-2-enoyl-CoA reductase: MECR.

Reaction sequence 4:
1. (6Z,9Z,12Z,15Z,18Z,21Z)-Tetracosahexaenoyl-CoA => (2E,6Z,9Z,12Z,15Z,18Z,21Z)-Tetracosaheptaenoyl-CoA. (6Z,9Z,12Z,15Z,18Z,21Z)-Tetracosahexaenoyl-CoA + Oxygen <=> (2E,6Z,9Z,12Z,15Z,18Z,21Z)-Tetracosaheptaenoyl-CoA + Hydrogen peroxide (R07934, EC 1.3.3.6). Catalysed by acyl-CoA oxidase: ACOX3, ACOX1.
2. (2E,6Z,9Z,12Z,15Z,18Z,21Z)-Tetracosaheptaenoyl-CoA => (3R,6Z,9Z,12Z,15Z,18Z,21Z)-3-Hydroxytetracosahexaenoyl-CoA. (3R,6Z,9Z,12Z,15Z,18Z,21Z)-3-Hydroxytetracosahexaenoyl-CoA <=> (2E,6Z,9Z,12Z,15Z,18Z,21Z)-Tetracosaheptaenoyl-CoA + H2O (R07935, EC 4.2.1.119). Catalysed by (3R)-3-hydroxyacyl-CoA dehydrogenase / 3a,7a,12a-trihydroxy-5b-cholest-24-enoyl-CoA hydratase / enoyl-CoA hydratase 2: HSD17B4 (118016560).
3. (3R,6Z,9Z,12Z,15Z,18Z,21Z)-3-Hydroxytetracosahexaenoyl-CoA => (6Z,9Z,12Z,15Z,18Z,21Z)-3-Oxotetracosahexaenoyl-CoA. (3R,6Z,9Z,12Z,15Z,18Z,21Z)-3-Hydroxytetracosahexaenoyl-CoA + NAD+ <=> (6Z,9Z,12Z,15Z,18Z,21Z)-3-Oxotetracosahexaenoyl-CoA + NADH + H+ (R07936, EC 1.1.1.-). Catalysed by (3R)-3-hydroxyacyl-CoA dehydrogenase / 3a,7a,12a-trihydroxy-5b-cholest-24-enoyl-CoA hydratase / enoyl-CoA hydratase 2: HSD17B4.
4. (6Z,9Z,12Z,15Z,18Z,21Z)-3-Oxotetracosahexaenoyl-CoA => (4Z,7Z,10Z,13Z,16Z,19Z)-Docosahexaenoyl-CoA. (4Z,7Z,10Z,13Z,16Z,19Z)-Docosahexaenoyl-CoA + Acetyl-CoA <=> CoA + (6Z,9Z,12Z,15Z,18Z,21Z)-3-Oxotetracosahexaenoyl-CoA (R07937, EC 2.3.1.16, 2.3.1.176). Catalysed by acetyl-CoA acyltransferase 1: ACAA1; sterol carrier protein 2: SCP2 (118019400).
5. New starting compound: (6Z,9Z,12Z,15Z,18Z)-Tetracosapentaenoyl-CoA => (2E,6Z,9Z,12Z,15Z,18Z)-Tetracosahexaenoyl-CoA. (6Z,9Z,12Z,15Z,18Z)-Tetracosapentaenoyl-CoA + Oxygen <=> (2E,6Z,9Z,12Z,15Z,18Z)-Tetracosahexaenoyl-CoA + Hydrogen peroxide (R07950, EC 1.3.3.6). Catalysed by acyl-CoA oxidase: ACOX3, ACOX1.
6. (2E,6Z,9Z,12Z,15Z,18Z)-Tetracosahexaenoyl-CoA => (3R,6Z,9Z,12Z,15Z,18Z)-3-Hydroxytetracosapentaenoyl-CoA. (3R,6Z,9Z,12Z,15Z,18Z)-3-Hydroxytetracosapentaenoyl-CoA <=> (2E,6Z,9Z,12Z,15Z,18Z)-Tetracosahexaenoyl-CoA + H2O (R07951, EC 4.2.1.119). Catalysed by (3R)-3-hydroxyacyl-CoA dehydrogenase / 3a,7a,12a-trihydroxy-5b-cholest-24-enoyl-CoA hydratase / enoyl-CoA hydratase 2: HSD17B4.
7. (3R,6Z,9Z,12Z,15Z,18Z)-3-Hydroxytetracosapentaenoyl-CoA => (6Z,9Z,12Z,15Z,18Z)-3-Oxotetracosapentaenoyl-CoA. (3R,6Z,9Z,12Z,15Z,18Z)-3-Hydroxytetracosapentaenoyl-CoA + NAD+ <=> (6Z,9Z,12Z,15Z,18Z)-3-Oxotetracosapentaenoyl-CoA + NADH + H+ (R07952, EC 1.1.1.-). Catalysed by (3R)-3-hydroxyacyl-CoA dehydrogenase / 3a,7a,12a-trihydroxy-5b-cholest-24-enoyl-CoA hydratase / enoyl-CoA hydratase 2: HSD17B4.
8. (6Z,9Z,12Z,15Z,18Z)-3-Oxotetracosapentaenoyl-CoA => (4Z,7Z,10Z,13Z,16Z)-Docosapentaenoyl-CoA. (4Z,7Z,10Z,13Z,16Z)-Docosapentaenoyl-CoA + Acetyl-CoA <=> CoA + (6Z,9Z,12Z,15Z,18Z)-3-Oxotetracosapentaenoyl-CoA (R07953, EC 2.3.1.16, 2.3.1.176). Catalysed by acetyl-CoA acyltransferase 1: ACAA1; sterol carrier protein 2: SCP2.

Reaction sequence 5:
1. Acetyl-CoA => Malonyl-CoA. ATP + Acetyl-CoA + HCO3- <=> ADP + Orthophosphate + Malonyl-CoA (R00742, EC 6.4.1.2). Catalysed by acetyl-CoA carboxylase / biotin carboxylase 1: ACACA (118024650).
2. Malonyl-CoA => Malonyl-[acyl-carrier protein]. Malonyl-CoA + Acyl-carrier protein <=> CoA + Malonyl-[acyl-carrier protein] (R01626, EC 2.3.1.39, 2.3.1.85). Catalysed by [acyl-carrier-protein] S-malonyltransferase: MCAT (117998594); fatty acid synthase, animal type: FASN.
3. From the substrate of step 1: Acetyl-CoA => Acetyl-[acyl-carrier protein]. Acetyl-CoA + Acyl-carrier protein <=> CoA + Acetyl-[acyl-carrier protein] (R01624, EC 2.3.1.85). Catalysed by fatty acid synthase, animal type: FASN.
4. Acetyl-[acyl-carrier protein] + Malonyl-[acyl-carrier protein] => Acetoacetyl-[acp]. Reaction R04355 (FASN, OXSM), as in step 1 of reaction sequence 1.

Further reactions:
- Hexadecanoic acid => Palmitoyl-CoA. ATP + Hexadecanoic acid + CoA <=> AMP + Palmitoyl-CoA + Diphosphate (R01280, EC 6.2.1.3). Catalysed by long-chain-fatty-acid---CoA ligase: ACSL1 (118010070), ACSL3 (118012000), ACSL4 (118012021), ACSL6 (118016612), ACSL5 (118026236); long-chain-fatty-acid---CoA ligase: 118005620, 118005683.
- Hexadecanoyl-[acp] => Hexadecanoic acid. Hexadecanoyl-[acp] + H2O <=> Acyl-carrier protein + Hexadecanoic acid (R01706, EC 2.3.1.85). Catalysed by fatty acid synthase, animal type: FASN.
- Hexadecanoyl-[acp] => 3-Oxostearoyl-[acp]. Hexadecanoyl-[acp] + Malonyl-[acyl-carrier protein] <=> 3-Oxostearoyl-[acp] + Acyl-carrier protein + CO2 (R07762, EC 2.3.1.179, 2.3.1.199). Catalysed by 3-oxoacyl-[acyl-carrier-protein] synthase II: OXSM; elongation of very long chain fatty acids protein 6: ELOVL6 (118027093).
- Palmitoyl-CoA => Hexadecanoic acid. Palmitoyl-CoA + H2O <=> CoA + Hexadecanoic acid (R01274, EC 3.1.2.22). Catalysed by palmitoyl-protein thioesterase: PPT1 (118019578), PPT2 (118027306).
- Palmitoyl-CoA => 3-Oxostearoyl-CoA. Malonyl-CoA + Palmitoyl-CoA <=> 3-Oxostearoyl-CoA + CoA + CO2 (R07758, EC 2.3.1.199). Catalysed by elongation of very long chain fatty acids protein 6: ELOVL6.
- 3-Oxostearoyl-CoA => 3-Hydroxyoctadecanoyl-CoA. 3-Oxostearoyl-CoA + NADPH + H+ <=> 3-Hydroxyoctadecanoyl-CoA + NADP+ (R07759, EC 1.1.1.330). Catalysed by 17beta-estradiol 17-dehydrogenase / very-long-chain 3-oxoacyl-CoA reductase: HSD17B12 (118015780).
- 3-Hydroxyoctadecanoyl-CoA => (2E)-Octadecenoyl-CoA. 3-Hydroxyoctadecanoyl-CoA <=> (2E)-Octadecenoyl-CoA + H2O (R07760, EC 4.2.1.134). Catalysed by very-long-chain (3R)-3-hydroxyacyl-CoA dehydratase: HACD4 (117999021), HACD3 (118003594), HACD2 (118007015), HACD1 (118021528).
- (2E)-Octadecenoyl-CoA => Stearoyl-CoA. (2E)-Octadecenoyl-CoA + NADPH + H+ <=> Stearoyl-CoA + NADP+ (R07761, EC 1.3.1.93). Catalysed by very-long-chain enoyl-CoA reductase: TECR (118005922).
- Links Stearoyl-CoA and Oleoyl-CoA. Stearoyl-CoA + 2 Ferrocytochrome b5 + Oxygen + 2 H+ <=> Oleoyl-CoA + 2 Ferricytochrome b5 + 2 H2O (R02222, EC 1.14.19.1). Catalysed by stearoyl-CoA desaturase (Delta-9 desaturase): SCD5 (118010393), SCD (118024981).
- Linoleoyl-CoA => gamma-Linolenoyl-CoA. Linoleoyl-CoA + 2 Ferrocytochrome b5 + Oxygen + 2 H+ <=> gamma-Linolenoyl-CoA + 2 Ferricytochrome b5 + 2 H2O (R03814, EC 1.14.19.3). Catalysed by acyl-CoA 6-desaturase (Delta-6 desaturase): FADS2 (118015922).
- (9Z,12Z,15Z)-Octadecatrienoyl-CoA => (6Z,9Z,12Z,15Z)-Octadecatetraenoyl-CoA. (9Z,12Z,15Z)-Octadecatrienoyl-CoA + 2 Ferrocytochrome b5 + Oxygen + 2 H+ <=> (6Z,9Z,12Z,15Z)-Octadecatetraenoyl-CoA + 2 Ferricytochrome b5 + 2 H2O (R07933, EC 1.14.19.3). Catalysed by acyl-CoA 6-desaturase (Delta-6 desaturase): FADS2.
- Oleoyl-CoA => (6Z,9Z)-Octadecadienoyl-CoA. Oleoyl-CoA + 2 Ferrocytochrome b5 + Oxygen + 2 H+ <=> (6Z,9Z)-Octadecadienoyl-CoA + 2 Ferricytochrome b5 + 2 H2O (R12167, EC 1.14.19.3). Catalysed by acyl-CoA 6-desaturase (Delta-6 desaturase): FADS2.
- L-Palmitoylcarnitine => Palmitoyl-CoA. Palmitoyl-CoA + L-Carnitine <=> CoA + L-Palmitoylcarnitine (R01923, EC 2.3.1.21). Catalysed by carnitine O-palmitoyltransferase 1, liver isoform: CPT1A (118016158); carnitine O-palmitoyltransferase 2: CPT2 (118019395); carnitine O-palmitoyltransferase 1, muscle isoform: CPT1B (117997727); carnitine O-palmitoyltransferase 1, brain isoform: CPT1C (117998266).
- (9Z,12Z,15Z,18Z,21Z)-Tetracosapentaenoyl-CoA => (6Z,9Z,12Z,15Z,18Z,21Z)-Tetracosahexaenoyl-CoA. (9Z,12Z,15Z,18Z,21Z)-Tetracosapentaenoyl-CoA + 2 Ferrocytochrome b5 + Oxygen + 2 H+ <=> (6Z,9Z,12Z,15Z,18Z,21Z)-Tetracosahexaenoyl-CoA + 2 Ferricytochrome b5 + 2 H2O (R11110, EC 1.14.19.3). Catalysed by acyl-CoA 6-desaturase (Delta-6 desaturase): FADS2.
- (9Z,12Z,15Z,18Z)-Tetracosatetraenoyl-CoA => (6Z,9Z,12Z,15Z,18Z)-Tetracosapentaenoyl-CoA. (9Z,12Z,15Z,18Z)-Tetracosatetraenoyl-CoA + 2 Ferrocytochrome b5 + Oxygen + 2 H+ <=> (6Z,9Z,12Z,15Z,18Z)-Tetracosapentaenoyl-CoA + 2 Ferricytochrome b5 + 2 H2O (R11111, EC 1.14.19.3). Catalysed by acyl-CoA 6-desaturase (Delta-6 desaturase): FADS2.
- Icosenoyl-CoA => (8Z,11Z)-Icosadienoyl-CoA. Icosenoyl-CoA + 2 Ferrocytochrome b5 + Oxygen + 2 H+ <=> (8Z,11Z)-Icosadienoyl-CoA + 2 Ferricytochrome b5 + 2 H2O (R12168, EC 1.14.19.3). Catalysed by acyl-CoA 6-desaturase (Delta-6 desaturase): FADS2.
- (8Z,11Z)-Icosadienoyl-CoA => (5Z,8Z,11Z)-Icosatrienoyl-CoA. (8Z,11Z)-Icosadienoyl-CoA + 2 Ferrocytochrome b5 + Oxygen + 2 H+ <=> (5Z,8Z,11Z)-Icosatrienoyl-CoA + 2 Ferricytochrome b5 + 2 H2O (R12169, EC 1.14.19.44). Catalysed by acyl-CoA (8-3)-desaturase (Delta-5 desaturase): FADS1 (118015924).
- (11Z,14Z,17Z)-Icosatrienoyl-CoA => (8Z,11Z,14Z,17Z)-Icosatetraenoyl-CoA. (11Z,14Z,17Z)-Icosatrienoyl-CoA + 2 Ferrocytochrome b5 + Oxygen + 2 H+ <=> (8Z,11Z,14Z,17Z)-Icosatetraenoyl-CoA + 2 Ferricytochrome b5 + 2 H2O (R12170, EC 1.14.19.3). Catalysed by acyl-CoA 6-desaturase (Delta-6 desaturase): FADS2.
- (8Z,11Z,14Z,17Z)-Icosatetraenoyl-CoA => (5Z,8Z,11Z,14Z,17Z)-Icosapentaenoyl-CoA. (8Z,11Z,14Z,17Z)-Icosatetraenoyl-CoA + 2 Ferrocytochrome b5 + Oxygen + 2 H+ <=> (5Z,8Z,11Z,14Z,17Z)-Icosapentaenoyl-CoA + 2 Ferricytochrome b5 + 2 H2O (R11060, EC 1.14.19.44). Catalysed by acyl-CoA (8-3)-desaturase (Delta-5 desaturase): FADS1.
- (11Z,14Z)-Icosadienoyl-CoA => 8,11,14-Eicosatrienoyl-CoA. (11Z,14Z)-Icosadienoyl-CoA + 2 Ferrocytochrome b5 + Oxygen + 2 H+ <=> 8,11,14-Eicosatrienoyl-CoA + 2 Ferricytochrome b5 + 2 H2O (R12171, EC 1.14.19.3). Catalysed by acyl-CoA 6-desaturase (Delta-6 desaturase): FADS2.
- 8,11,14-Eicosatrienoyl-CoA => Arachidonyl-CoA. 8,11,14-Eicosatrienoyl-CoA + 2 Ferrocytochrome b5 + Oxygen + 2 H+ <=> Arachidonyl-CoA + 2 Ferricytochrome b5 + 2 H2O (R11059, EC 1.14.19.44). Catalysed by acyl-CoA (8-3)-desaturase (Delta-5 desaturase): FADS1.
- Malonate => Malonyl-CoA. ATP + Malonate + CoA <=> AMP + Diphosphate + Malonyl-CoA (R12300, EC 6.2.1.76, 6.2.1.-). Catalysed by malonyl-CoA/methylmalonyl-CoA synthetase: ACSF3 (118023458).

Other genes on the map:
- ELOVL2 (118027455): elongation of very long chain fatty acids protein 2 [K10205; EC 2.3.1.199]
- ELOVL5 (118001399): elongation of very long chain fatty acids protein 5 [K10244; EC 2.3.1.199]
- ELOVL1 (118019525): elongation of very long chain fatty acids protein 1 [K10247; EC 2.3.1.199]
- ELOVL3 (118020836): elongation of very long chain fatty acids protein 3 [K10248; EC 2.3.1.199]
- ELOVL4 (118000749): elongation of very long chain fatty acids protein 4 [K10249; EC 2.3.1.199]
- ELOVL7 (118016816): elongation of very long chain fatty acids protein 7 [K10250; EC 2.3.1.199]
- HSD17B8 (118001624): estradiol 17-beta-dehydrogenase 8 isoform X1 [K13370; EC 1.1.1.62, 1.1.1.239]

The pathway described above: Fatty acid metabolism - Mirounga leonina (Southern elephant seal)
KEGG pathway mlx01212

Modules complete in this genome:
- beta-Oxidation, acyl-CoA synthesis (M00086)
- Fatty acid elongation in endoplasmic reticulum (M00415)
- Fatty acid biosynthesis, initiation (M00082)
- Fatty acid biosynthesis, elongation (M00083)
- Fatty acid elongation in mitochondria (M00085)
- beta-Oxidation (M00087)
- beta-Oxidation, peroxisome, VLCFA (M00861)
- Fatty acid biosynthesis in mitochondria, animals (M00873)
